peptidoglycan cross-bridge biosynthesis IV (Weissella viridescens) in an organism or community that the file does not name
Subsystem of HB (cumbof/muODE), a genome-scale metabolic model of an organism or community that the file does not name. It holds 4 reactions and 1 gene.

reaction | equation | compartment | EC | gene rule | PMID
L-Alanyl-tRNA:UDP-N-acetylmuramoyl-L-alanyl-D-glutamyl-L-lysyl-D- | 5 Glycyl-tRNA(Gly) + Undecaprenyl-diphospho-N-acetylmuramoyl-(N-acetylglucosamine)-L-alanyl-D-glutaminyl-L-lysyl-D-alanyl-D-alanine <-> 5 H+ + 5 tRNA(Gly) + Undecaprenyl-diphospho-N-acetylmuramoyl-(N-acetylglucosamine)-L- alanyl-D-glutaminyl-L-lysyl-(glycyl)5-D-alanyl-D-alanine | cytosol | 2.3.2.10 | DS996845_1_77 | -
L-Alanyl-tRNA:UDP-N-acetylmuramoyl-L-alanyl-D-glutamyl-L-lysyl-D- | 5 Glycyl-tRNA(Gly) + Undecaprenyl-diphospho-N-acetylmuramoyl-(N-acetylglucosamine)-L-alanyl-D-isoglutaminyl-L-lysyl-D-alanyl-D-alanine <-> 4 H+ + 5 tRNA(Gly) + Undecaprenyl-diphospho-N-acetylmuramoyl-(N-acetylglucosamine)-L- alanyl-D-isoglutaminyl-L-lysyl-(glycyl)5-D-alanyl-D-alanine | cytosol | 2.3.2.10 | DS996845_1_77 | -
L-Alanyl-tRNA:UDP-N-acetylmuramoyl-L-alanyl-D-glutamyl-L-lysyl-D- | 5 Glycyl-tRNA(Gly) + Undecaprenyl-diphospho-N-acetylmuramoyl-(N-acetylglucosamine)-L-alanyl-D-glutaminyl-meso-2,6-diaminopimeloyl-D-alanyl-D-alanine <-> 5 H+ + 5 tRNA(Gly) + Undecaprenyl-diphospho-N-acetylmuramoyl-(N-acetylglucosamine)-L- alanyl-D-glutaminyl-meso-2,6-diaminopimeloyl-(glycyl)5-D-alanyl-D- alanine | cytosol | 2.3.2.10 | DS996845_1_77 | -
L-alanyl-tRNA:undecaprenyl-diphospho-N-acetylmuramoyl-(N-acetylglucosamine)-L-alanyl-gamma-D-glutamyl-L-lysyl-D-alanyl-D-alanine N6-alanyltransferase | 2 H+ + Undecaprenyl-diphospho-N-acetylmuramoyl-(N-acetylglucosamine)-L-alanyl-gamma-D-glutamyl-L-lysyl-D-alanyl-D-alanine + L-Alanyl-tRNA <-> tRNA(Ala) + Undecaprenyl-diphospho-N-acetylmuramoyl-(N-acetylglucosamine)-L-alanyl-gamma-D-glutamyl-L-lysyl-(L-alanyl)-D-alanyl-D-alanine | cytosol | 2.3.2.10 | DS996845_1_77 | -